Butanoate metabolism in Clostridium sartagoforme AAU1
Subsystem of AGORA 1.03 Clostridium sartagoforme AAU1, a genome-scale metabolic model of Clostridium sartagoforme AAU1. It holds 7 reactions and 5 genes.

1. acyl-CoA dehydrogenase (butanoyl-CoA)
   crotonoyl-CoA(4-) + proton + Nicotinamide adenine dinucleotide - reduced => Butanoyl-CoA + Nicotinamide adenine dinucleotide  (cytosol)
   Genes: g.31085.CDS.781

2. Conversion of crotonoyl-CoA to butyryl-CoA by Bcd-Etf complex
   crotonoyl-CoA(4-) + Oxidized ferredoxin + 2 proton + 2 Nicotinamide adenine dinucleotide - reduced <=> Butanoyl-CoA + Reduced ferredoxin + 2 Nicotinamide adenine dinucleotide  (cytosol)

3. Phosphate butyryltransferase (EC 2.3.1.19)
   Butanoyl-CoA + hydrogenphosphate <=> Butanoyl phosphate + Coenzyme A  (cytosol)
   Genes: g.31085.CDS.499

4. Butyrate kinase, reversible, EC 2.7.2.7
   ATP + butyrate <=> ADP + Butanoyl phosphate  (cytosol)
   Genes: g.31085.CDS.414 or g.31085.CDS.955

5. Ferredoxin:NAD oxidoreductase, generating a proton motive force
   Reduced ferredoxin [cytosol] + Nicotinamide adenine dinucleotide [cytosol] <=> Oxidized ferredoxin [cytosol] + proton [extracellular space] + Nicotinamide adenine dinucleotide - reduced [cytosol]

6. acetoacetyl-CoA reductase reversible
   Acetoacetyl-CoA + proton + Nicotinamide adenine dinucleotide phosphate - reduced => (S)-3-hydroxybutanoyl-CoA(4-) + Nicotinamide adenine dinucleotide phosphate  (cytosol)
   Genes: g.31085.CDS.629 or g.31085.CDS.629

7. (S)-3-Hydroxybutanoyl-coa[c] 3-epimerase
   (S)-3-hydroxybutanoyl-CoA(4-) <=> (R)-3-hydroxybutanoyl-CoA(4-)  (cytosol)